One subsystem of Lactobacillus crispatus strain UMNLC6 (Tjmoutinho/Lactobacillus), a genome-scale metabolic model of Lactobacillus crispatus: 8 reactions and 5 genes.
The model file names no subsystems; reactions are grouped by the subsystem or pathway that their identifiers have in BiGG, VMH, KEGG or MetaCyc, so a group may be only a fragment of its pathway.

1. 5,10-methylenetetrahydrofolate:NADP+ oxidoreductase, EC 1.5.1.5
   NADP + 5-10-Methylenetetrahydrofolate ⇌ NADPH + 5-10-Methenyltetrahydrofolate  (cytosol)
   Genes: 47770__SBML_DOTGSBML_DOT__peg_._487 and 47770__SBML_DOTGSBML_DOT__peg_._487

2. 5,10-Methenyltetrahydrofolate 5-hydrolase(decyclizing), EC 3.5.4.9
   H2O + 5-10-Methenyltetrahydrofolate ⇌ H+ + 10-Formyltetrahydrofolate  (cytosol)
   Genes: 47770__SBML_DOTGSBML_DOT__peg_._1533 or (47770__SBML_DOTGSBML_DOT__peg_._487 and 47770__SBML_DOTGSBML_DOT__peg_._487)

3. Formate:tetrahydrofolate ligase (ADP-forming), EC 6.3.4.3
   ATP + Formate + Tetrahydrofolate ⇌ ADP + Phosphate + 10-Formyltetrahydrofolate  (cytosol)
   Genes: 47770__SBML_DOTGSBML_DOT__peg_._1533

4. 5-Formyltetrahydrofolate:L-glutamate N-formiminotransferase, EC 2.1.2.5
   L-Glutamate + 5-Formyltetrahydrofolate ⇌ H+ + Tetrahydrofolate + N-Formyl-L-glutamate  (cytosol)
   Genes: 47770__SBML_DOTGSBML_DOT__peg_._477

5. 5,6,7,8-Tetrahydrofolate:NADP+ oxidoreductase, EC 1.5.1.3
   NADP + Tetrahydrofolate ⇌ NADPH + H+ + Dihydrofolate  (cytosol)
   Genes: 47770__SBML_DOTGSBML_DOT__peg_._1165

6. Dihydrofolate:NADP+ oxidoreductase, EC 1.5.1.3
   NADP + Dihydrofolate ⇌ NADPH + H+ + Folate  (cytosol)
   Genes: 47770__SBML_DOTGSBML_DOT__peg_._1165

7. 5-Formyltetrahydrofolate cyclo-ligase (ADP-forming), EC 6.3.3.2
   ATP + 5-Formyltetrahydrofolate → ADP + Phosphate + 5-10-Methenyltetrahydrofolate  (cytosol)
   Genes: 47770__SBML_DOTGSBML_DOT__peg_._997

8. 5-methyltetrahydrofolate:NADP+ oxidoreductase, EC 1.5.1.20
   NADPH + H+ + 5-10-Methylenetetrahydrofolate → NADP + 5-Methyltetrahydrofolate  (cytosol)

Subsystem: One carbon pool by folate